Reactions with no subsystem in an organism or community that the file does not name (part 11 of 55)
Subsystem of kbase_com (YunliEricHsieh/IMIC), a genome-scale metabolic model of an organism or community that the file does not name. It holds 17801 reactions and 8710 genes.

reaction | equation | compartment | EC | gene rule | PMID
MNXR190950_c7 | MNXM1103104 + MNXM394 -> MNXM1 + MNXM1104823 + MNXM152 | cytosol_7 | - | HLX49_RS01430 | -
MNXR151527_c7_r | MNXM1104823 + MNXM732171 -> MNXM730303 + MNXM733032 | cytosol_7 | - | HLX49_RS16445 | -
MNXR151527_c7 | MNXM730303 + MNXM733032 -> MNXM1104823 + MNXM732171 | cytosol_7 | - | HLX49_RS07775 | -
MNXR190906_c7_r | MNXM1 + MNXM1104823 + MNXM436 -> MNXM1103104 + MNXM344 | cytosol_7 | - | HLX49_RS10370 and HLX49_RS00780 and HLX49_RS00850 and HLX49_RS02575 | -
MNXR189008_c7 | MNXM1103104 + MNXM1101474 -> MNXM1 + MNXM1104823 + MNXM1102128 | cytosol_7 | - | HLX49_RS06440 | -
MNXR144713_c7_r | MNXM1102128 + MNXM7535 -> MNXM1104702 + MNXM7956 | cytosol_7 | - | HLX49_RS09310 | -
MNXR144716_c7 | MNXM1104702 + MNXM7957 -> MNXM1102128 + MNXM7536 | cytosol_7 | - | HLX49_RS09745 and HLX49_RS11760 | -
MNXR136303_c7_r | 24 MNXM1102128 + MNXM8989 -> 24 MNXM1104529 + MNXM5882 | cytosol_7 | - | HLX49_RS07230 or HLX49_RS00065 | -
MNXR151860_c7 | MNXM1104529 + MNXM732762 -> MNXM1102128 + MNXM739669 | cytosol_7 | - | HLX49_RS06560 | -
MNXR151999_c7_r | MNXM1102128 + MNXM2843 -> MNXM1101258 + MNXM1101902 | cytosol_7 | - | HLX49_RS07160 | -
MNXR151999_c7 | MNXM1101258 + MNXM1101902 -> MNXM1102128 + MNXM2843 | cytosol_7 | - | HLX49_RS00440 | -
MNXR136310_c7_r | 24 MNXM1102128 + MNXM8312 -> 24 MNXM1104529 + MNXM5623 | cytosol_7 | - | HLX49_RS14150 | -
MNXR189886_c7 | H2O + MNXM1104529 -> MNXM1102128 + MNXM1105881 | cytosol_7 | - | HLX49_RS12680 | -
MNXR144706_c7_r | MNXM1102128 + MNXM6244 -> MNXM1104702 + MNXM7539 | cytosol_7 | - | HLX49_RS07085 | -
MNXR144713_c7 | MNXM1104702 + MNXM7956 -> MNXM1102128 + MNXM7535 | cytosol_7 | - | HLX49_RS13685 | -
MNXR144714_c7_r | MNXM1102128 + MNXM7540 -> MNXM1104702 + MNXM7961 | cytosol_7 | - | HLX49_RS07090 | -
MNXR144706_c7 | MNXM1104702 + MNXM7539 -> MNXM1102128 + MNXM6244 | cytosol_7 | - | HLX49_RS05150 | -
MNXR144708_c7_r | MNXM1102128 + MNXM6243 -> MNXM1104702 + MNXM7538 | cytosol_7 | - | HLX49_RS02390 or HLX49_RS05450 | -
MNXR144714_c7 | MNXM1104702 + MNXM7961 -> MNXM1102128 + MNXM7540 | cytosol_7 | - | HLX49_RS11755 | -
MNXR144705_c7_r | MNXM1102128 + MNXM6245 -> MNXM1104702 + MNXM7540 | cytosol_7 | - | HLX49_RS11605 or HLX49_RS11605 | -
MNXR152254_c7 | MNXM1104702 -> MNXM1104754 | cytosol_7 | - | HLX49_RS16110 and HLX49_RS12975 and HLX49_RS06195 and HLX49_RS14525 | -
MNXR152254_c7_r | MNXM1104754 -> MNXM1104702 | cytosol_7 | - | HLX49_RS06940 and HLX49_RS01175 | -
MNXR144708_c7 | MNXM1104702 + MNXM7538 -> MNXM1102128 + MNXM6243 | cytosol_7 | - | HLX49_RS04595 | -
MNXR144700_c7_r | MNXM1102128 + MNXM6247 -> MNXM1104702 + MNXM7542 | cytosol_7 | - | HLX49_RS15840 | -
MNXR144705_c7 | MNXM1104702 + MNXM7540 -> MNXM1102128 + MNXM6245 | cytosol_7 | - | HLX49_RS14585 | -
MNXR144711_c7_r | MNXM1102128 + MNXM7543 -> MNXM1104702 + MNXM4217 | cytosol_7 | - | HLX49_RS06935 or HLX49_RS04165 or HLX49_RS04165 or HLX49_RS04160 or HLX49_RS04155 | -
MNXR144700_c7 | MNXM1104702 + MNXM7542 -> MNXM1102128 + MNXM6247 | cytosol_7 | - | HLX49_RS06440 | -
MNXR144704_c7_r | MNXM1102128 + MNXM6240 -> MNXM1104702 + MNXM7535 | cytosol_7 | - | HLX49_RS07085 | -
MNXR144711_c7 | MNXM1104702 + MNXM4217 -> MNXM1102128 + MNXM7543 | cytosol_7 | - | HLX49_RS05150 | -
MNXR144712_c7_r | MNXM1102128 + MNXM7537 -> MNXM1104702 + MNXM7958 | cytosol_7 | - | (HLX49_RS03020 and HLX49_RS12405 and HLX49_RS07395) or HLX49_RS03015 or (HLX49_RS07390 and HLX49_RS03025 and HLX49_RS12410) or (HLX49_RS04370 and HLX49_RS07450 and HLX49_RS10885) or (HLX49_RS14080 and HLX49_RS10885 and HLX49_RS10115 and HLX49_RS07450 and HLX49_RS11705 and HLX49_RS04375) or (HLX49_RS01125 and HLX49_RS10120 and HLX49_RS10885) | -
MNXR144704_c7 | MNXM1104702 + MNXM7535 -> MNXM1102128 + MNXM6240 | cytosol_7 | - | HLX49_RS10600 | -
MNXR136309_c7_r | 24 MNXM1102128 + MNXM8772 -> 24 MNXM1104529 + MNXM5794 | cytosol_7 | - | HLX49_RS01180 | -
MNXR136303_c7 | 24 MNXM1104529 + MNXM5882 -> 24 MNXM1102128 + MNXM8989 | cytosol_7 | - | HLX49_RS12715 and HLX49_RS04415 | -
MNXR146661_c7_r | MNXM1102128 + MNXM728115 -> MNXM1104529 + MNXM732171 | cytosol_7 | - | HLX49_RS02420 | -
MNXR136310_c7 | 24 MNXM1104529 + MNXM5623 -> 24 MNXM1102128 + MNXM8312 | cytosol_7 | - | (HLX49_RS06965 and HLX49_RS06970 and HLX49_RS14375 and HLX49_RS14370) or (HLX49_RS14365 and HLX49_RS06975) | -
MNXR144703_c7_r | MNXM1102128 + MNXM6242 -> MNXM1104702 + MNXM7537 | cytosol_7 | - | HLX49_RS14875 | -
MNXR144712_c7 | MNXM1104702 + MNXM7958 -> MNXM1102128 + MNXM7537 | cytosol_7 | - | HLX49_RS12715 and HLX49_RS04415 | -
MNXR144702_c7_r | MNXM1102128 + MNXM6248 -> MNXM1104702 + MNXM7543 | cytosol_7 | - | HLX49_RS03050 and HLX49_RS00760 and HLX49_RS08410 and HLX49_RS07305 | -
MNXR144703_c7 | MNXM1104702 + MNXM7537 -> MNXM1102128 + MNXM6242 | cytosol_7 | - | HLX49_RS01060 | -
MNXR144717_c7_r | MNXM1102128 + MNXM7538 -> MNXM1104702 + MNXM7959 | cytosol_7 | - | HLX49_RS12695 | -
MNXR144702_c7 | MNXM1104702 + MNXM7543 -> MNXM1102128 + MNXM6248 | cytosol_7 | - | HLX49_RS06940 and HLX49_RS01175 | -
MNXR144709_c7_r | MNXM1102128 + MNXM7542 -> MNXM1104702 + MNXM3132 | cytosol_7 | - | HLX49_RS03990 | -
MNXR144717_c7 | MNXM1104702 + MNXM7959 -> MNXM1102128 + MNXM7538 | cytosol_7 | - | HLX49_RS04505 | -
MNXR136305_c7_r | 24 MNXM1102128 + MNXM9122 -> 24 MNXM1104529 + MNXM5933 | cytosol_7 | - | HLX49_RS06840 or HLX49_RS06840 | -
MNXR151539_c7 | MNXM1104529 -> MNXM1101258 | cytosol_7 | - | - | -
MNXR151539_c7_r | MNXM1101258 -> MNXM1104529 | cytosol_7 | - | HLX49_RS04505 | -
MNXR136309_c7 | 24 MNXM1104529 + MNXM5794 -> 24 MNXM1102128 + MNXM8772 | cytosol_7 | - | HLX49_RS10280 and HLX49_RS15320 | -
MNXR136311_c7_r | 24 MNXM1102128 + MNXM8765 -> 24 MNXM1104529 + MNXM5793 | cytosol_7 | - | HLX49_RS14395 | -
MNXR146661_c7 | MNXM1104529 + MNXM732171 -> MNXM1102128 + MNXM728115 | cytosol_7 | - | HLX49_RS14890 | -
MNXR152177_c7_r | MNXM1102128 + MNXM738097 -> MNXM1104702 + MNXM738094 | cytosol_7 | - | HLX49_RS05660 | -
MNXR144709_c7 | MNXM1104702 + MNXM3132 -> MNXM1102128 + MNXM7542 | cytosol_7 | - | HLX49_RS01185 and HLX49_RS10970 and HLX49_RS14590 and HLX49_RS14345 and HLX49_RS01255 | -
MNXR188974_c7_r | MNXM40333 + MNXM1102128 -> MNXM1 + MNXM3 + MNXM1104823 | cytosol_7 | - | HLX49_RS07690 | -
MNXR152763_c7_r | MNXM1104823 + MNXM1101902 -> MNXM1104529 + MNXM733032 | cytosol_7 | - | HLX49_RS06940 and HLX49_RS01175 | -
MNXR146653_c7 | MNXM1104529 + MNXM73 -> MNXM9 + MNXM731472 | cytosol_7 | - | (HLX49_RS09775 and HLX49_RS05300) or (HLX49_RS09775 and HLX49_RS05305) | -
MNXR152004_c7_r | MNXM1 + MNXM738702 + MNXM731472 -> MNXM5 + MNXM1107410 | cytosol_7 | - | HLX49_RS04505 | -
MNXR152000_c7 | MNXM3 + MNXM1105732 + MNXM1107410 -> MNXM1 + MNXM9 + MNXM40333 + MNXM732162 | cytosol_7 | - | HLX49_RS00620 | -
MNXR145221_c7 | 2 MNXM1 + 2 MNXM738702 + MNXM1104235 -> 2 MNXM5 + MNXM727276 + MNXM1105057 | cytosol_7 | - | HLX49_RS13930 | -
MNXR145601_c7 | MNXM3 + MNXM1105057 -> MNXM1 + MNXM40333 + MNXM738283 | cytosol_7 | - | HLX49_RS07085 | -
MNXR136233_c7 | 2 MNXM1 + MNXM11395 -> MNXM13 + MNXM7306 | cytosol_7 | - | HLX49_RS01180 | -
MNXR103169_c7 | MNXM1 + MNXM1397 -> MNXM1408 | cytosol_7 | - | HLX49_RS02800 | -
MNXR188249_c7 | MNXM37 + MNXM1408 -> 2 MNXM1 + MNXM741173 + MNXM1103365 + MNXM1422 | cytosol_7 | - | HLX49_RS07085 | -
MNXR190625_c7 | MNXM1102376 + MNXM1103365 -> MNXM1103936 + MNXM1104518 | cytosol_7 | - | HLX49_RS01180 | -
MNXR166698_c7 | 2 MNXM1 + MNXM1103936 + MNXM1094915 -> H2O + MNXM511 + MNXM1104522 | cytosol_7 | - | HLX49_RS12500 and HLX49_RS01005 and HLX49_RS04450 and HLX49_RS07475 and HLX49_RS15195 and HLX49_RS04360 and HLX49_RS00980 | -
MNXR165700_c7 | MNXM1102376 + MNXM1104522 -> MNXM1 + MNXM1103936 + MNXM1094915 | cytosol_7 | - | HLX49_RS16445 | -
MNXR165854_c7 | H2O + MNXM3 + MNXM37 + MNXM1094915 -> MNXM1 + MNXM9 + MNXM40333 + MNXM741173 + MNXM1094916 | cytosol_7 | - | HLX49_RS05500 | -
MNXR108734_c7 | MNXM3 + MNXM1094916 -> MNXM1 + MNXM9 + MNXM40333 + MNXM1105983 | cytosol_7 | - | HLX49_RS12280 or HLX49_RS12275 | -
MNXR111053_c7 | MNXM3 + MNXM60 + MNXM1105983 -> MNXM1 + MNXM9 + MNXM40333 + MNXM728322 | cytosol_7 | - | HLX49_RS12715 and HLX49_RS04415 | -
MNXR145318_c7 | H2O + MNXM1 + MNXM741299 -> MNXM496 | cytosol_7 | - | HLX49_RS12125 | -
MNXR151441_c7 | MNXM1 + MNXM737312 -> MNXM13 + H2O + MNXM730221 | cytosol_7 | - | HLX49_RS10825 | -
MNXR126234_c7_r | MNXM741173 + MNXM730221 -> MNXM20 + MNXM741664 | cytosol_7 | - | - | -
MNXR95852_c7 | MNXM20 + MNXM1482 -> MNXM741173 + MNXM1456 | cytosol_7 | - | HLX49_RS08590 | -
MNXR95852_c7_r | MNXM741173 + MNXM1456 -> MNXM20 + MNXM1482 | cytosol_7 | - | HLX49_RS09790 and HLX49_RS14745 and HLX49_RS11040 | -
MNXR100642_c7 | H2O + MNXM1482 -> MNXM9 + MNXM1281 | cytosol_7 | - | HLX49_RS04190 | -
MNXR147964_c7 | MNXM8 + MNXM1281 -> MNXM1 + MNXM10 + MNXM735455 | cytosol_7 | - | HLX49_RS02090 | -
MNXR148726_c7 | 2 MNXM1 + MNXM10 + MNXM728706 -> MNXM8 + MNXM728734 | cytosol_7 | - | HLX49_RS10685 or HLX49_RS10695 | -
MNXR149053_c7 | MNXM728734 + MNXM731940 -> MNXM13 + MNXM740696 + MNXM728607 | cytosol_7 | - | HLX49_RS11180 | -
MNXR152676_c7_r | MNXM738702 + MNXM728607 -> MNXM5 + MNXM733050 | cytosol_7 | - | HLX49_RS08840 or HLX49_RS07090 or HLX49_RS00965 or HLX49_RS00965 or (HLX49_RS00965 and HLX49_RS08835) | -
MNXR104541_c7 | H2O + MNXM5 + MNXM172 -> MNXM25 + 2 MNXM1 + MNXM738702 | cytosol_7 | - | HLX49_RS02000 | -
MNXR192655_c7 | 2 MNXM1 + MNXM738702 + MNXM1105928 -> MNXM5 + MNXM1107623 | cytosol_7 | - | (HLX49_RS00315 and HLX49_RS14710 and HLX49_RS11000 and HLX49_RS02300 and HLX49_RS16060) or HLX49_RS01060 or (HLX49_RS14715 and HLX49_RS00320 and HLX49_RS16075 and HLX49_RS02295 and HLX49_RS11005) | -
MNXR145718_c7 | MNXM5 + MNXM1104393 -> MNXM1 + MNXM738702 + MNXM1102150 | cytosol_7 | - | HLX49_RS14495 | -
MNXR188117_c7 | H2O + MNXM29 + MNXM1102150 -> MNXM737787 + MNXM1103936 | cytosol_7 | - | HLX49_RS05150 | -
MNXR144590_c7 | MNXM1103936 + MNXM740461 -> MNXM729302 + MNXM1102150 + MNXM731218 | cytosol_7 | - | HLX49_RS05150 | -
MNXR188456_c7 | MNXM5 + MNXM1102150 -> MNXM738702 + MNXM511 | cytosol_7 | - | HLX49_RS02090 | -
MNXR188454_c7 | H2O + MNXM511 -> MNXM1 + MNXM1102376 | cytosol_7 | - | HLX49_RS14680 and HLX49_RS10025 | -
MNXR191095_c7 | H2O + MNXM1102376 -> MNXM1 + MNXM39 + MNXM1103936 | cytosol_7 | - | HLX49_RS14610 | -
MNXR190914_c7 | MNXM5 + MNXM1103936 -> MNXM1 + MNXM738702 + MNXM281 | cytosol_7 | - | HLX49_RS11360 | -
MNXR135980_c7 | 2 MNXM1 + MNXM92575 -> MNXM13 + MNXM162980 | cytosol_7 | - | HLX49_RS07160 | -
MNXR136232_c7 | 2 MNXM1 + MNXM11361 -> MNXM13 + MNXM7295 | cytosol_7 | - | HLX49_RS16110 and HLX49_RS12975 and HLX49_RS06195 and HLX49_RS14525 | -
MNXR192175_c7 | MNXM1 + MNXM1105937 + MNXM1092836 -> MNXM1105762 + MNXM1104631 | cytosol_7 | - | HLX49_RS08005 | -
MNXR153436_c7_r | H2O + MNXM1104631 -> MNXM1104681 | cytosol_7 | - | HLX49_RS09025 | -
MNXR153436_c7 | MNXM1104681 -> H2O + MNXM1104631 | cytosol_7 | - | HLX49_RS05520 | -
MNXR192175_c7_r | MNXM1105762 + MNXM1104631 -> MNXM1 + MNXM1105937 + MNXM1092836 | cytosol_7 | - | HLX49_RS02460 | -
MNXR190103_c7 | MNXM1104266 + MNXM1092836 -> MNXM727276 + MNXM1104695 | cytosol_7 | - | HLX49_RS08125 or HLX49_RS08120 | -
MNXR190103_c7_r | MNXM727276 + MNXM1104695 -> MNXM1104266 + MNXM1092836 | cytosol_7 | - | HLX49_RS12715 and HLX49_RS04415 | -
MNXR190531_c7 | MNXM741173 + MNXM1104266 -> MNXM1 + MNXM727276 + MNXM730 | cytosol_7 | - | HLX49_RS14145 | -
MNXR153326_c7 | MNXM1 + MNXM3 + MNXM736654 -> MNXM40333 + MNXM436 | cytosol_7 | - | HLX49_RS02425 | -
MNXR145948_c7_r | MNXM1 + MNXM40333 + MNXM1103932 -> MNXM3 + MNXM1107945 | cytosol_7 | - | HLX49_RS08170 | -
MNXR189145_c7_r | MNXM1107945 -> MNXM1103987 | cytosol_7 | - | HLX49_RS09885 | -
MNXR189145_c7 | MNXM1103987 -> MNXM1107945 | cytosol_7 | - | HLX49_RS06440 | -
MNXR188820_c7 | MNXM3 + MNXM58 -> MNXM11 + MNXM1103086 | cytosol_7 | - | HLX49_RS08380 | -
MNXR190488_c7 | MNXM3 + MNXM1103086 -> MNXM1 + MNXM40333 + MNXM1104555 | cytosol_7 | - | HLX49_RS08660 | -
MNXR145906_c7 | MNXM741334 + MNXM1104555 -> MNXM1 + MNXM726339 + MNXM729079 + MNXM1103458 | cytosol_7 | - | HLX49_RS07805 | -
MNXR152859_c7_r | MNXM740696 + MNXM1103458 -> MNXM727276 + MNXM2214 | cytosol_7 | - | HLX49_RS07085 | -
MNXR152859_c7 | MNXM727276 + MNXM2214 -> MNXM740696 + MNXM1103458 | cytosol_7 | - | HLX49_RS00060 | -
MNXR135718_c7 | MNXM3 + MNXM740696 + MNXM900 -> 2 MNXM1 + MNXM11 + MNXM728294 + MNXM162372 | cytosol_7 | - | HLX49_RS04505 | -
MNXR103114_c7_r | MNXM40333 + MNXM11 -> MNXM9 + MNXM3 | cytosol_7 | - | HLX49_RS10600 | -
MNXR100348_c7 | MNXM3 + MNXM89612 -> MNXM1 + MNXM40333 + MNXM66 | cytosol_7 | - | - | -
MNXR135983_c7 | 2 MNXM1 + MNXM92576 -> MNXM13 + MNXM1945 | cytosol_7 | - | HLX49_RS00690 | -
MNXR192595_c7 | MNXM1 + MNXM1105937 + MNXM1104451 -> MNXM13 + MNXM1105762 + MNXM1104270 | cytosol_7 | - | HLX49_RS02460 | -
MNXR192397_c7_r | MNXM1105762 + MNXM1106007 -> MNXM1 + MNXM1105937 + MNXM1093479 | cytosol_7 | - | HLX49_RS07085 | -
MNXR190501_c7 | MNXM1104266 + MNXM1093479 -> MNXM727276 + MNXM1104685 | cytosol_7 | - | HLX49_RS09280 or HLX49_RS09290 | -
MNXR190501_c7_r | MNXM727276 + MNXM1104685 -> MNXM1104266 + MNXM1093479 | cytosol_7 | - | HLX49_RS11750 | -
MNXR190690_c7 | H2O + MNXM1104266 + MNXM480 -> MNXM727276 + MNXM1872 | cytosol_7 | - | HLX49_RS00580 and HLX49_RS03045 and HLX49_RS10375 | -
MNXR151376_c7 | MNXM727276 + MNXM728548 -> MNXM1104283 + MNXM740696 | cytosol_7 | - | HLX49_RS02090 | -
MNXR190505_c7 | MNXM1104266 + MNXM1104283 -> MNXM727276 + MNXM1104713 | cytosol_7 | - | HLX49_RS00220 or (HLX49_RS00220 and HLX49_RS00215) or HLX49_RS00215 | -
MNXR190505_c7_r | MNXM727276 + MNXM1104713 -> MNXM1104266 + MNXM1104283 | cytosol_7 | - | HLX49_RS07085 | -
MNXR190498_c7 | MNXM1104266 + MNXM1103616 -> MNXM727276 + MNXM1093448 | cytosol_7 | - | HLX49_RS05235 | -
MNXR190498_c7_r | MNXM727276 + MNXM1093448 -> MNXM1104266 + MNXM1103616 | cytosol_7 | - | HLX49_RS09335 | -
MNXR192173_c7 | MNXM1 + MNXM1105937 + MNXM1103616 -> MNXM1105762 + MNXM1104717 | cytosol_7 | - | HLX49_RS14515 and HLX49_RS14520 | -
MNXR153431_c7_r | H2O + MNXM1104717 -> MNXM1104721 | cytosol_7 | - | HLX49_RS14285 and HLX49_RS07020 and HLX49_RS16265 and HLX49_RS16515 and HLX49_RS02770 | -
MNXR153431_c7 | MNXM1104721 -> H2O + MNXM1104717 | cytosol_7 | - | HLX49_RS12070 | -
MNXR192173_c7_r | MNXM1105762 + MNXM1104717 -> MNXM1 + MNXM1105937 + MNXM1103616 | cytosol_7 | - | HLX49_RS14835 | -
MNXR192608_c7 | MNXM1105937 + MNXM114 -> MNXM1105762 + MNXM1105060 | cytosol_7 | - | HLX49_RS07085 | -
MNXR106651_c7 | 2 H2O + MNXM5 + MNXM1105060 -> MNXM1 + MNXM741173 + MNXM738702 | cytosol_7 | - | HLX49_RS07230 or HLX49_RS00065 | -
MNXR145557_c7 | MNXM1 + MNXM740696 + MNXM1106093 -> MNXM727276 + MNXM731940 | cytosol_7 | - | HLX49_RS02455 | -
MNXR134816_c7 | MNXM3 + MNXM727276 + MNXM4586 -> MNXM11 + MNXM728294 + MNXM5745 | cytosol_7 | - | HLX49_RS02090 | -
MNXR188513_c7_r | MNXM11 + MNXM1103300 -> MNXM3 + MNXM1108016 | cytosol_7 | - | HLX49_RS02245 or HLX49_RS02250 | -
MNXR188513_c7 | MNXM3 + MNXM1108016 -> MNXM11 + MNXM1103300 | cytosol_7 | - | HLX49_RS06555 or HLX49_RS10275 | -
MNXR188487_c7 | MNXM3 + MNXM729302 + MNXM1103300 -> 2 MNXM1 + MNXM11 + MNXM728294 + MNXM8 | cytosol_7 | - | HLX49_RS07085 | -
MNXR188547_c7_r | 2 MNXM1 + MNXM11 + MNXM1104823 -> H2O + MNXM1101474 | cytosol_7 | - | - | -
MNXR188547_c7 | H2O + MNXM1101474 -> 2 MNXM1 + MNXM11 + MNXM1104823 | cytosol_7 | - | HLX49_RS08210 | -
MNXR190896_c7_r | MNXM1 + MNXM1104823 + MNXM411 -> MNXM1103104 + MNXM360 | cytosol_7 | - | HLX49_RS16445 | -
MNXR173048_c7 | MNXM1103104 + H2O -> MNXM158 + MNXM1108051 | cytosol_7 | - | HLX49_RS14615 | -
MNXR145303_c7_r | MNXM732487 + MNXM1108051 -> H2O + MNXM1103335 | cytosol_7 | - | HLX49_RS05500 | -
MNXR190858_c7_r | MNXM761 + MNXM1108051 -> H2O + MNXM1104207 | cytosol_7 | - | HLX49_RS09945 and HLX49_RS10095 and HLX49_RS16540 | -
MNXR190948_c7 | MNXM1104207 + MNXM394 -> MNXM1 + MNXM1103302 + MNXM152 | cytosol_7 | - | HLX49_RS09520 | -
MNXR136259_c7_r | MNXM1103302 + MNXM11360 -> MNXM66 + MNXM8378 | cytosol_7 | - | HLX49_RS15895 | -
MNXR99881_c7 | MNXM66 + MNXM509 -> MNXM77 + MNXM223 | cytosol_7 | - | HLX49_RS06010 | -
MNXR153519_c7_r | MNXM77 + MNXM739946 -> MNXM1106095 | cytosol_7 | - | HLX49_RS06380 | -
MNXR153519_c7 | MNXM1106095 -> MNXM77 + MNXM739946 | cytosol_7 | - | HLX49_RS08380 or HLX49_RS08370 or HLX49_RS08375 | -
MNXR146193_c7 | MNXM145 + MNXM739946 + MNXM37 -> 3 H2O + MNXM1 + MNXM9 + MNXM741173 + MNXM161 | cytosol_7 | - | HLX49_RS14145 or HLX49_RS14140 | -
MNXR103368_c7 | H2O + MNXM161 -> MNXM9 + MNXM311 | cytosol_7 | - | HLX49_RS11535 | -
MNXR103361_c7 | MNXM3 + MNXM311 -> MNXM1 + MNXM40333 + MNXM161 | cytosol_7 | - | HLX49_RS09885 | -
MNXR136231_c7 | 2 MNXM1 + MNXM11397 -> MNXM13 + MNXM7307 | cytosol_7 | - | HLX49_RS11535 | -
MNXR190874_c7 | MNXM1 + MNXM529 -> MNXM13 + MNXM1106164 | cytosol_7 | - | HLX49_RS10905 | -
MNXR100555_c7 | 4 MNXM1 + MNXM8 + MNXM1104364 -> MNXM10 + MNXM1105939 | cytosol_7 | - | HLX49_RS14195 and HLX49_RS14200 and HLX49_RS12280 | -
MNXR149066_c7 | MNXM1 + MNXM10 + MNXM728591 -> MNXM8 + MNXM728540 | cytosol_7 | - | HLX49_RS07085 | -
MNXR149073_c7 | MNXM731940 + MNXM728540 -> MNXM13 + MNXM740696 + MNXM728595 | cytosol_7 | - | HLX49_RS09375 | -
MNXR152656_c7_r | MNXM1 + MNXM738702 + MNXM728595 -> MNXM5 + MNXM728731 | cytosol_7 | - | (HLX49_RS00580 and HLX49_RS03045 and HLX49_RS10375) or (HLX49_RS00580 and HLX49_RS03045 and HLX49_RS10375) | -
MNXR146106_c7 | MNXM5 + MNXM737312 -> MNXM13 + MNXM738702 + MNXM153 | cytosol_7 | - | HLX49_RS07230 or HLX49_RS00065 | -
MNXR105000_c7_r | MNXM741173 + MNXM153 -> MNXM20 + MNXM76 | cytosol_7 | - | HLX49_RS07085 | -
MNXR190730_c7 | MNXM20 + MNXM728337 -> MNXM741173 + MNXM1103447 | cytosol_7 | - | HLX49_RS06560 | -
MNXR190730_c7_r | MNXM741173 + MNXM1103447 -> MNXM20 + MNXM728337 | cytosol_7 | - | HLX49_RS01185 and HLX49_RS10970 and HLX49_RS14590 and HLX49_RS14345 and HLX49_RS01255 | -
MNXR95696_c7 | MNXM20 + MNXM1105731 -> MNXM23 + MNXM331 | cytosol_7 | - | HLX49_RS13005 or HLX49_RS16250 | -
MNXR104504_c7 | MNXM737787 + MNXM23 -> MNXM1105732 + MNXM392 | cytosol_7 | - | HLX49_RS11750 or HLX49_RS11535 | -
MNXR95693_c7 | MNXM1105732 -> MNXM1105731 | cytosol_7 | - | HLX49_RS07170 | -
MNXR190644_c7 | MNXM3 + 2 MNXM1105731 -> MNXM1 + MNXM9 + MNXM1104679 + MNXM40333 | cytosol_7 | - | HLX49_RS02860 | -
MNXR148804_c7 | MNXM1104679 + MNXM3 + MNXM1108472 -> MNXM1 + MNXM9 + MNXM40333 + MNXM730303 | cytosol_7 | - | HLX49_RS14875 | -
MNXR135729_c7 | MNXM1 + MNXM732146 + MNXM728703 -> MNXM740696 + MNXM90511 | cytosol_7 | - | HLX49_RS04090 | -
MNXR151219_c7 | MNXM3 + MNXM740696 + MNXM402 -> MNXM1 + MNXM11 + MNXM728294 + MNXM726235 | cytosol_7 | - | HLX49_RS12415 | -
MNXR188543_c7_r | 2 MNXM1 + MNXM11 + MNXM1101285 -> H2O + MNXM1103553 | cytosol_7 | - | - | -
MNXR188167_c7 | 3 H2O + MNXM1103553 -> 2 MNXM1 + MNXM11 + MNXM1103734 + MNXM39 | cytosol_7 | - | HLX49_RS00130 | -
MNXR97809_c7_r | 2 MNXM1 + MNXM11 + MNXM257 -> H2O + MNXM394 | cytosol_7 | - | - | -
MNXR101887_c7 | MNXM8 + MNXM394 -> MNXM1 + MNXM5 + MNXM152 | cytosol_7 | - | HLX49_RS09320 | -
MNXR97804_c7_r | MNXM40333 + MNXM152 -> MNXM1 + MNXM3 + MNXM257 | cytosol_7 | - | - | -
MNXR134939_c7 | MNXM1 + MNXM10 + MNXM8011 -> MNXM8 + MNXM8010 | cytosol_7 | - | HLX49_RS07085 | -
MNXR100066_c7 | MNXM8 + MNXM1277 -> MNXM1 + MNXM10 + MNXM1024 | cytosol_7 | - | HLX49_RS00725 and HLX49_RS04350 | -
MNXR145928_c7 | MNXM1024 + MNXM1705 -> MNXM256 + MNXM730605 | cytosol_7 | - | HLX49_RS04910 and HLX49_RS04905 | -
MNXR145675_c7 | MNXM1 + MNXM732866 + MNXM256 -> MNXM13 + MNXM739354 | cytosol_7 | - | HLX49_RS14680 and HLX49_RS10025 | -
MNXR142260_c7 | MNXM1024 + MNXM739354 -> MNXM256 + MNXM740145 | cytosol_7 | - | HLX49_RS02360 and HLX49_RS05935 and HLX49_RS01740 and HLX49_RS01975 | -
MNXR145679_c7 | MNXM1 + MNXM256 + MNXM404 -> MNXM13 + MNXM739428 | cytosol_7 | - | HLX49_RS01060 | -
MNXR146793_c7_r | MNXM256 + MNXM735017 -> MNXM1024 + MNXM3480 | cytosol_7 | - | HLX49_RS14440 | -
MNXR146793_c7 | MNXM1024 + MNXM3480 -> MNXM256 + MNXM735017 | cytosol_7 | - | HLX49_RS15995 | -
MNXR142260_c7_r | MNXM256 + MNXM740145 -> MNXM1024 + MNXM739354 | cytosol_7 | - | HLX49_RS07085 | -
MNXR100066_c7_r | MNXM1 + MNXM10 + MNXM1024 -> MNXM8 + MNXM1277 | cytosol_7 | - | HLX49_RS16445 | -
MNXR153363_c7 | MNXM1277 + MNXM1104531 -> MNXM727276 + MNXM740145 | cytosol_7 | - | HLX49_RS11535 | -
MNXR134819_c7 | MNXM3 + MNXM727276 + MNXM4587 -> MNXM11 + MNXM728294 + MNXM5742 | cytosol_7 | - | HLX49_RS15450 | -
MNXR136203_c7 | MNXM66 + MNXM5742 -> MNXM727276 + MNXM9603 | cytosol_7 | - | HLX49_RS06825 | -
MNXR136034_c7 | MNXM3 + MNXM727276 + MNXM900 -> MNXM11 + MNXM728294 + MNXM56353 | cytosol_7 | - | HLX49_RS00745 | -
MNXR188533_c7 | H2O + MNXM728294 -> MNXM9 + MNXM1105760 | cytosol_7 | - | HLX49_RS02160 | -
MNXR133777_c7 | MNXM9 + MNXM1105760 -> MNXM1103205 + MNXM168 | cytosol_7 | - | HLX49_RS16255 | -
MNXR133777_c7_r | MNXM1103205 + MNXM168 -> MNXM9 + MNXM1105760 | cytosol_7 | - | HLX49_RS03050 and HLX49_RS00760 and HLX49_RS08410 and HLX49_RS07305 | -
MNXR188623_c7 | MNXM9 + MNXM1106156 -> MNXM727276 + MNXM1499 | cytosol_7 | - | HLX49_RS10270 and HLX49_RS05420 | -
MNXR188623_c7_r | MNXM727276 + MNXM1499 -> MNXM9 + MNXM1106156 | cytosol_7 | - | - | -
MNXR188686_c7 | MNXM3 + MNXM60 + MNXM1106156 -> MNXM1 + MNXM9 + MNXM40333 + MNXM1107904 | cytosol_7 | - | HLX49_RS07090 or HLX49_RS03010 | -
MNXR105362_c7 | MNXM1 + MNXM741173 + MNXM1105116 -> MNXM13 + H2O + MNXM1104882 | cytosol_7 | - | HLX49_RS10330 and HLX49_RS05380 | -
MNXR146145_c7 | 2 MNXM1 + MNXM734049 -> MNXM13 + MNXM32178 | cytosol_7 | - | HLX49_RS04585 | -
MNXR101425_c7 | H2O + MNXM1 + MNXM3509 -> MNXM729302 + MNXM386 | cytosol_7 | - | HLX49_RS02085 and HLX49_RS06545 and HLX49_RS09270 and HLX49_RS10965 | -
MNXR146568_c7_r | MNXM1108138 + MNXM386 -> MNXM9 + MNXM420 | cytosol_7 | - | HLX49_RS07085 | -
MNXR146568_c7 | MNXM9 + MNXM420 -> MNXM1108138 + MNXM386 | cytosol_7 | - | HLX49_RS08805 | -
MNXR146101_c7 | MNXM1108138 -> MNXM732594 | cytosol_7 | - | HLX49_RS10700 | -
MNXR153401_c7 | MNXM732594 -> MNXM739946 + MNXM75 | cytosol_7 | - | - | -
MNXR151536_c7_r | MNXM739946 + MNXM735090 -> MNXM730763 | cytosol_7 | - | HLX49_RS07090 or HLX49_RS03010 | -
MNXR151536_c7 | MNXM730763 -> MNXM739946 + MNXM735090 | cytosol_7 | - | HLX49_RS07230 or HLX49_RS00065 | -
MNXR146597_c7 | MNXM737787 + MNXM735090 -> H2O + MNXM741553 | cytosol_7 | - | HLX49_RS12500 and HLX49_RS01005 and HLX49_RS04450 and HLX49_RS07475 and HLX49_RS15195 and HLX49_RS04360 and HLX49_RS00980 | -
MNXR146593_c7 | MNXM735438 + MNXM741553 -> MNXM727853 | cytosol_7 | - | (HLX49_RS10705 and HLX49_RS01425) or HLX49_RS06020 | -
MNXR146532_c7_r | MNXM77 + MNXM739946 -> MNXM1103932 | cytosol_7 | - | HLX49_RS00220 or (HLX49_RS00220 and HLX49_RS00215) or HLX49_RS00215 | -
MNXR153401_c7_r | MNXM739946 + MNXM75 -> MNXM732594 | cytosol_7 | - | HLX49_RS05505 | -
MNXR146101_c7_r | MNXM732594 -> MNXM1108138 | cytosol_7 | - | HLX49_RS04505 | -
MNXR146171_c7_r | MNXM168 + MNXM1108138 -> MNXM9 + MNXM625 | cytosol_7 | - | HLX49_RS03640 and HLX49_RS13965 and HLX49_RS13970 | -
MNXR97079_c7 | MNXM3 + MNXM625 -> MNXM1 + MNXM40333 + MNXM432 | cytosol_7 | - | HLX49_RS10260 | -
MNXR135830_c7 | 2 MNXM1 + MNXM66 + MNXM728703 -> MNXM740696 + MNXM732146 | cytosol_7 | - | HLX49_RS06295 and HLX49_RS06290 and HLX49_RS16120 and HLX49_RS03310 | -
MNXR135846_c7 | H2O + MNXM732146 -> 2 MNXM1 + MNXM66 + MNXM65309 | cytosol_7 | - | HLX49_RS07085 | -
MNXR190018_c7 | MNXM1 + MNXM3 + MNXM729643 -> MNXM332 + MNXM1103715 | cytosol_7 | - | HLX49_RS08925 or HLX49_RS08915 or HLX49_RS08910 or HLX49_RS08920 | -
MNXR192048_c7 | MNXM1 + MNXM741299 -> H2O + MNXM1108290 | cytosol_7 | - | HLX49_RS02460 | -
MNXR134933_c7 | MNXM1 + MNXM10 + MNXM8004 -> MNXM8 + MNXM8003 | cytosol_7 | - | HLX49_RS05150 | -
MNXR95709_c7 | MNXM8 + MNXM89612 -> MNXM1 + MNXM10 + MNXM435 | cytosol_7 | - | HLX49_RS06380 or HLX49_RS07885 | -
MNXR192002_c7 | 2 MNXM735438 + MNXM10 + 2 MNXM1107903 -> MNXM1 + MNXM8 + 2 MNXM732398 | cytosol_7 | - | (HLX49_RS00580 and HLX49_RS03045 and HLX49_RS10375) or (HLX49_RS00580 and HLX49_RS03045 and HLX49_RS10375) | -
MNXR144963_c7 | MNXM1 + MNXM29 + MNXM741253 -> MNXM13 + MNXM740461 | cytosol_7 | - | HLX49_RS02160 or HLX49_RS10150 | -
MNXR136230_c7 | 2 MNXM1 + MNXM11399 -> MNXM13 + MNXM7308 | cytosol_7 | - | HLX49_RS04760 | -
MNXR102180_c7 | MNXM1 + MNXM1602 -> MNXM13 + MNXM404 | cytosol_7 | - | HLX49_RS15485 | -
MNXR191144_c7_r | MNXM1 + MNXM729302 + MNXM10 + MNXM404 -> H2O + MNXM8 + MNXM1106761 | cytosol_7 | - | HLX49_RS05450 | -
MNXR191144_c7 | H2O + MNXM8 + MNXM1106761 -> MNXM1 + MNXM729302 + MNXM10 + MNXM404 | cytosol_7 | - | HLX49_RS12840 or HLX49_RS10825 | -
MNXR134938_c7 | MNXM1 + MNXM10 + MNXM8226 -> MNXM8 + MNXM8225 | cytosol_7 | - | HLX49_RS14615 | -
MNXR96327_c7 | MNXM8 + MNXM2757 -> MNXM1 + MNXM10 + MNXM664 | cytosol_7 | - | HLX49_RS11855 | -
MNXR134942_c7 | MNXM1 + MNXM10 + MNXM8150 -> MNXM8 + MNXM8148 | cytosol_7 | - | HLX49_RS06940 and HLX49_RS01175 | -
MNXR147627_c7 | MNXM8 + MNXM3413 -> MNXM1 + MNXM10 + MNXM727665 | cytosol_7 | - | HLX49_RS00185 | -
MNXR134946_c7 | MNXM1 + MNXM10 + MNXM8016 -> MNXM8 + MNXM6637 | cytosol_7 | - | HLX49_RS10600 | -
MNXR96237_c7 | H2O + MNXM8 + MNXM457 -> 2 MNXM1 + MNXM10 + MNXM289 | cytosol_7 | - | HLX49_RS12415 | -
MNXR149092_c7 | MNXM1 + MNXM10 + MNXM728711 -> MNXM8 + MNXM728536 | cytosol_7 | - | (HLX49_RS06980 and HLX49_RS02690 and HLX49_RS08395 and HLX49_RS10080) or HLX49_RS09280 or HLX49_RS09290 | -
MNXR134955_c7 | MNXM731940 + MNXM728536 -> MNXM13 + MNXM740696 + MNXM10116 | cytosol_7 | - | HLX49_RS14190 | -
MNXR152849_c7 | MNXM1104266 + MNXM740696 -> MNXM727276 + MNXM727677 | cytosol_7 | - | HLX49_RS12690 and HLX49_RS12685 | -
MNXR189036_c7 | MNXM727276 + MNXM1103578 -> MNXM1 + MNXM728294 + MNXM1106156 | cytosol_7 | - | HLX49_RS06440 | -
MNXR191988_c7 | H2O + MNXM46 + MNXM1106156 -> MNXM1 + MNXM727276 + MNXM1108543 | cytosol_7 | - | HLX49_RS09310 | -
MNXR191986_c7 | MNXM1108543 -> H2O + MNXM1792 | cytosol_7 | - | HLX49_RS02145 | -
MNXR191986_c7_r | H2O + MNXM1792 -> MNXM1108543 | cytosol_7 | - | HLX49_RS13005 or HLX49_RS16250 | -
MNXR192391_c7 | MNXM1 + MNXM1105937 + MNXM1104283 -> MNXM1105762 + MNXM1104173 | cytosol_7 | - | HLX49_RS04505 | -
MNXR192391_c7_r | MNXM1105762 + MNXM1104173 -> MNXM1 + MNXM1105937 + MNXM1104283 | cytosol_7 | - | HLX49_RS07090 | -
MNXR126823_c7 | MNXM66 + MNXM1104283 -> MNXM727276 + MNXM734522 | cytosol_7 | - | (HLX49_RS07370 and HLX49_RS10385 and HLX49_RS10390 and HLX49_RS07620 and HLX49_RS08420) or HLX49_RS02795 | -
MNXR191008_c7 | MNXM3 + MNXM108 + MNXM727276 -> MNXM1 + MNXM11 + MNXM728294 + MNXM1106160 | cytosol_7 | - | HLX49_RS11215 and HLX49_RS09180 and HLX49_RS16675 and HLX49_RS10950 | -
MNXR192393_c7 | MNXM1 + MNXM1105937 + MNXM1106160 -> MNXM1105762 + MNXM1104633 | cytosol_7 | - | HLX49_RS08210 | -
MNXR192055_c7_r | H2O + MNXM1104633 -> MNXM1106166 | cytosol_7 | - | HLX49_RS16735 or HLX49_RS13670 | -
MNXR192055_c7 | MNXM1106166 -> H2O + MNXM1104633 | cytosol_7 | - | HLX49_RS11070 | -
MNXR192393_c7_r | MNXM1105762 + MNXM1104633 -> MNXM1 + MNXM1105937 + MNXM1106160 | cytosol_7 | - | HLX49_RS06440 | -
MNXR150904_c7_r | MNXM740696 + MNXM1106160 -> MNXM1 + MNXM727276 + MNXM728536 | cytosol_7 | - | HLX49_RS11605 | -
MNXR97207_c7 | H2O + MNXM1 + MNXM704 -> MNXM492 + MNXM729302 | cytosol_7 | - | HLX49_RS14340 | -
MNXR97817_c7 | MNXM492 + MNXM3 -> MNXM1 + MNXM40333 + MNXM234 | cytosol_7 | - | HLX49_RS05290 | -
MNXR135826_c7 | 2 MNXM1 + MNXM66 + MNXM1469 -> MNXM740696 + MNXM91053 | cytosol_7 | - | HLX49_RS03070 | -
MNXR135716_c7 | MNXM3 + MNXM740696 + MNXM83847 -> 2 MNXM1 + MNXM11 + MNXM728294 + MNXM1469 | cytosol_7 | - | HLX49_RS12530 or (HLX49_RS15270 and HLX49_RS13170 and HLX49_RS10085 and HLX49_RS07480 and HLX49_RS06735) | -
MNXR151145_c7 | MNXM1 + MNXM726914 -> MNXM13 + MNXM829 | cytosol_7 | - | HLX49_RS11790 | -
MNXR146087_c7 | MNXM1 + MNXM3 + MNXM738283 -> MNXM40333 + MNXM733934 | cytosol_7 | - | HLX49_RS01060 | -
MNXR188878_c7_r | MNXM9 + MNXM40333 + MNXM1104774 -> MNXM25 + MNXM3 + MNXM727276 | cytosol_7 | - | HLX49_RS03050 and HLX49_RS00760 and HLX49_RS08410 and HLX49_RS07305 | -
MNXR147683_c7 | MNXM25 + MNXM1 + MNXM729663 -> MNXM738068 + MNXM820 | cytosol_7 | - | HLX49_RS07780 and HLX49_RS16155 | -
MNXR188696_c7 | MNXM1103718 + MNXM735771 + MNXM738068 -> 2 MNXM1 + MNXM11 + MNXM1103302 + MNXM730898 | cytosol_7 | - | HLX49_RS07160 | -
MNXR145989_c7_r | MNXM1103302 + MNXM734046 -> MNXM66 + MNXM734067 | cytosol_7 | - | HLX49_RS07160 | -
MNXR136258_c7 | MNXM66 + MNXM8381 -> MNXM1103302 + MNXM11396 | cytosol_7 | - | HLX49_RS13820 and HLX49_RS13640 | -
MNXR135940_c7_r | MNXM1103302 + MNXM5269 -> MNXM66 + MNXM736321 | cytosol_7 | - | HLX49_RS10020 | -
MNXR136206_c7 | MNXM66 + MNXM5745 -> MNXM727276 + MNXM9604 | cytosol_7 | - | HLX49_RS02515 | -
MNXR190484_c7 | MNXM3 + MNXM727276 + MNXM729595 -> MNXM1 + MNXM11 + MNXM728294 + MNXM1103802 | cytosol_7 | - | HLX49_RS10650 | -
MNXR145223_c7 | H2O + MNXM1104266 + MNXM1103802 -> MNXM1 + MNXM727276 + MNXM1104235 | cytosol_7 | - | HLX49_RS02445 | -
MNXR145225_c7 | MNXM1104235 -> MNXM1104266 + MNXM729595 | cytosol_7 | - | HLX49_RS14350 or HLX49_RS14355 | -
MNXR188277_c7 | H2O + MNXM1104266 + MNXM732866 -> MNXM1 + MNXM727276 + MNXM730929 | cytosol_7 | - | HLX49_RS08310 | -
MNXR146406_c7 | MNXM20 + MNXM1 + MNXM799 -> MNXM13 + MNXM730932 | cytosol_7 | - | HLX49_RS04655 and HLX49_RS14750 | -
MNXR150169_c7 | MNXM730932 -> MNXM23 + MNXM727528 | cytosol_7 | - | (HLX49_RS09500 and HLX49_RS09495) or (HLX49_RS10370 and HLX49_RS00780 and HLX49_RS00850 and HLX49_RS02575) | -
MNXR188730_c7 | MNXM23 + MNXM1103718 -> MNXM1 + MNXM73 + MNXM1102191 | cytosol_7 | - | HLX49_RS11485 | -
MNXR190870_c7_r | MNXM40333 + MNXM1102191 -> MNXM1 + MNXM3 + MNXM1103302 | cytosol_7 | - | HLX49_RS13820 and HLX49_RS13640 | -
MNXR189682_c7_r | MNXM1 + MNXM1103302 + MNXM1104559 -> MNXM1104207 + MNXM1103428 | cytosol_7 | - | HLX49_RS10690 | -
MNXR188549_c7 | H2O + MNXM1103428 -> 2 MNXM1 + MNXM11 + MNXM1101868 | cytosol_7 | - | HLX49_RS10600 | -
MNXR188247_c7 | H2O + MNXM1101868 -> MNXM1104518 | cytosol_7 | - | HLX49_RS09200 and HLX49_RS04410 | -
MNXR188247_c7_r | MNXM1104518 -> H2O + MNXM1101868 | cytosol_7 | - | HLX49_RS04505 | -
MNXR188253_c7 | H2O + MNXM8 + MNXM1101868 -> MNXM1 + MNXM10 + MNXM1104385 | cytosol_7 | - | HLX49_RS02090 or HLX49_RS04100 | -
MNXR149084_c7 | 2 MNXM1 + MNXM10 + MNXM728724 -> MNXM8 + MNXM728548 | cytosol_7 | - | HLX49_RS07085 | -
MNXR151273_c7 | MNXM66 + MNXM728548 -> MNXM740696 + MNXM734522 | cytosol_7 | - | HLX49_RS03050 and HLX49_RS00760 and HLX49_RS08410 and HLX49_RS07305 | -
MNXR135843_c7 | H2O + MNXM734522 -> MNXM1 + MNXM66 + MNXM314 | cytosol_7 | - | (HLX49_RS10540 and HLX49_RS00945) or HLX49_RS10020 | -
MNXR136229_c7 | 2 MNXM1 + MNXM11359 -> MNXM13 + MNXM7294 | cytosol_7 | - | HLX49_RS13005 or HLX49_RS16250 | -
MNXR96077_c7 | MNXM1 + MNXM1108206 -> MNXM13 + MNXM144 | cytosol_7 | - | HLX49_RS01480 | -
MNXR152952_c7 | 2 MNXM1 + MNXM10 + MNXM144 -> H2O + MNXM8 + MNXM736082 | cytosol_7 | - | HLX49_RS01060 | -
MNXR152952_c7_r | H2O + MNXM8 + MNXM736082 -> 2 MNXM1 + MNXM10 + MNXM144 | cytosol_7 | - | HLX49_RS07855 | -
MNXR134935_c7 | MNXM1 + MNXM10 + MNXM8024 -> MNXM8 + MNXM8022 | cytosol_7 | - | HLX49_RS14835 | -
MNXR146103_c7 | MNXM8 + MNXM737312 -> MNXM13 + MNXM10 + MNXM153 | cytosol_7 | - | HLX49_RS15840 | -
MNXR134930_c7 | MNXM1 + MNXM10 + MNXM8149 -> MNXM8 + MNXM8147 | cytosol_7 | - | HLX49_RS12695 | -
MNXR189650_c7 | MNXM8 + MNXM1105912 -> MNXM1 + MNXM10 + MNXM1103802 | cytosol_7 | - | HLX49_RS07370 and HLX49_RS10385 and HLX49_RS10390 and HLX49_RS07620 and HLX49_RS08420 | -
MNXR134944_c7 | MNXM1 + MNXM10 + MNXM8221 -> MNXM8 + MNXM8219 | cytosol_7 | - | HLX49_RS02415 | -
MNXR188214_c7 | MNXM8 + MNXM1104693 -> MNXM1 + MNXM10 + MNXM1104585 | cytosol_7 | - | HLX49_RS06440 | -
MNXR149056_c7 | MNXM1 + MNXM10 + MNXM728716 -> MNXM8 + MNXM728621 | cytosol_7 | - | HLX49_RS00710 | -
MNXR189677_c7 | MNXM8 + MNXM1105941 -> MNXM1 + MNXM10 + MNXM1102164 | cytosol_7 | - | HLX49_RS07085 | -
MNXR135785_c7 | MNXM1 + MNXM10 + MNXM728720 -> MNXM8 + MNXM162484 | cytosol_7 | - | HLX49_RS12715 and HLX49_RS04415 | -
MNXR135785_c7_r | MNXM8 + MNXM162484 -> MNXM1 + MNXM10 + MNXM728720 | cytosol_7 | - | (HLX49_RS13815 and HLX49_RS10440) or HLX49_RS14135 | -
MNXR95727_c7 | MNXM1 + MNXM10 + MNXM821 -> MNXM8 + MNXM6396 | cytosol_7 | - | HLX49_RS07855 | -
MNXR95727_c7_r | MNXM8 + MNXM6396 -> MNXM1 + MNXM10 + MNXM821 | cytosol_7 | - | HLX49_RS11360 | -
MNXR134936_c7 | MNXM1 + MNXM10 + MNXM8176 -> MNXM8 + MNXM8175 | cytosol_7 | - | - | -
MNXR144972_c7 | H2O + MNXM741173 + MNXM8 -> MNXM20 + MNXM1 + MNXM729302 + MNXM10 | cytosol_7 | - | HLX49_RS10150 or HLX49_RS02160 | -
MNXR100326_c7_r | MNXM1 + MNXM10 + MNXM460 -> MNXM8 + MNXM89612 | cytosol_7 | - | HLX49_RS04650 | -
MNXR105183_c7 | H2O + MNXM8 + MNXM199 -> MNXM1 + MNXM729302 + MNXM732866 + MNXM10 | cytosol_7 | - | HLX49_RS07230 or HLX49_RS00065 | -
MNXR191943_c7_r | MNXM1 + MNXM10 + MNXM1108073 -> MNXM9 + MNXM8 + MNXM739946 | cytosol_7 | - | HLX49_RS03040 | -
MNXR95752_c7 | H2O + MNXM8 + MNXM2212 -> 2 MNXM1 + MNXM10 + MNXM29 | cytosol_7 | - | HLX49_RS07370 and HLX49_RS10385 and HLX49_RS10390 and HLX49_RS07620 and HLX49_RS08420 | -
MNXR190509_c7_r | MNXM1 + MNXM1104266 + MNXM10 -> MNXM727276 + MNXM8 + MNXM75 | cytosol_7 | - | HLX49_RS15510 and HLX49_RS14090 | -
MNXR150554_c7 | MNXM727276 + MNXM1137655 + MNXM8 -> MNXM1 + MNXM1104266 + MNXM10 + MNXM75 | cytosol_7 | - | HLX49_RS04190 | -
MNXR101439_c7_r | MNXM1 + MNXM10 + MNXM46 -> MNXM8 + MNXM1107192 | cytosol_7 | - | HLX49_RS10270 and HLX49_RS05420 | -
MNXR152688_c7 | H2O + MNXM8 + MNXM1107920 -> 2 MNXM1 + MNXM10 + MNXM727084 | cytosol_7 | - | HLX49_RS10600 | -
MNXR101040_c7_r | MNXM1 + MNXM10 + MNXM23 -> MNXM8 + MNXM731835 | cytosol_7 | - | HLX49_RS08170 | -
MNXR101273_c7 | MNXM232 + MNXM731835 -> MNXM191 + MNXM23 | cytosol_7 | - | HLX49_RS16545 | -
MNXR188179_c7 | MNXM1103553 + MNXM23 -> MNXM1 + MNXM73 + MNXM1103285 | cytosol_7 | - | HLX49_RS05450 | -
MNXR110946_c7 | MNXM1 + MNXM726805 -> H2O + MNXM1091615 | cytosol_7 | - | HLX49_RS14935 | -
MNXR146433_c7 | 2 MNXM1 + MNXM1104857 -> MNXM726711 + MNXM740871 | cytosol_7 | - | HLX49_RS15210 and HLX49_RS11105 | -
MNXR106384_c7 | MNXM1 + MNXM8 + 2 MNXM726711 -> MNXM10 + 2 MNXM726712 | cytosol_7 | - | (HLX49_RS15270 and HLX49_RS10085 and HLX49_RS13170 and HLX49_RS07480 and HLX49_RS06735) or (HLX49_RS03095 and HLX49_RS06735) | -
MNXR101037_c7_r | MNXM1 + MNXM10 + MNXM23 -> MNXM8 + MNXM731834 | cytosol_7 | - | HLX49_RS05545 or HLX49_RS05735 or (HLX49_RS06025 and HLX49_RS00490 and HLX49_RS00905 and HLX49_RS12960 and HLX49_RS12485) or (HLX49_RS12485 and HLX49_RS12960 and HLX49_RS06025 and HLX49_RS00490) or HLX49_RS02275 or HLX49_RS03980 or HLX49_RS11135 or HLX49_RS11140 or HLX49_RS11130 or HLX49_RS02130 | -
MNXR101039_c7 | MNXM232 + MNXM731834 -> MNXM191 + MNXM23 | cytosol_7 | - | HLX49_RS07150 | -
MNXR97145_c7 | MNXM23 + MNXM286 -> MNXM1 + MNXM73 + MNXM735047 | cytosol_7 | - | (HLX49_RS06940 and HLX49_RS01175) or HLX49_RS01180 | -
MNXR190856_c7 | H2O + MNXM1 + MNXM1104207 -> MNXM1103104 + MNXM729302 | cytosol_7 | - | HLX49_RS12515 | -
MNXR190906_c7 | MNXM1103104 + MNXM344 -> MNXM1 + MNXM1104823 + MNXM436 | cytosol_7 | - | HLX49_RS02985 or HLX49_RS10990 | -
MNXR145902_c7_r | MNXM1104823 + MNXM732762 -> MNXM733032 + MNXM732168 | cytosol_7 | - | HLX49_RS07085 | -
MNXR145902_c7 | MNXM733032 + MNXM732168 -> MNXM1104823 + MNXM732762 | cytosol_7 | - | HLX49_RS06640 | -
MNXR190954_c7_r | MNXM1 + MNXM1104823 + MNXM572 -> MNXM1103104 + MNXM452 | cytosol_7 | - | HLX49_RS07085 | -
MNXR133772_c7 | MNXM1103104 + MNXM9 -> MNXM1103205 + MNXM158 | cytosol_7 | - | HLX49_RS14610 | -
MNXR188678_c7_r | MNXM1 + MNXM1103205 + MNXM216 -> MNXM9 + MNXM1101283 | cytosol_7 | - | HLX49_RS06440 | -
MNXR188678_c7 | MNXM9 + MNXM1101283 -> MNXM1 + MNXM1103205 + MNXM216 | cytosol_7 | - | HLX49_RS02245 or HLX49_RS02250 | -
MNXR133772_c7_r | MNXM1103205 + MNXM158 -> MNXM1103104 + MNXM9 | cytosol_7 | - | HLX49_RS07230 or HLX49_RS00065 | -
MNXR188988_c7 | MNXM1103104 + MNXM1103553 -> MNXM1 + MNXM1104823 + MNXM1103285 | cytosol_7 | - | HLX49_RS06440 | -
MNXR189906_c7_r | MNXM1 + MNXM1104823 + MNXM1104559 -> MNXM1103104 + MNXM1103428 | cytosol_7 | - | - | -
MNXR188986_c7 | MNXM1103104 + MNXM3 -> MNXM1 + MNXM40333 + MNXM1104823 | cytosol_7 | - | (HLX49_RS09500 and HLX49_RS09495) or (HLX49_RS10370 and HLX49_RS00780 and HLX49_RS00850 and HLX49_RS02575) | -
MNXR135982_c7 | 2 MNXM1 + MNXM92580 -> MNXM13 + MNXM146608 | cytosol_7 | - | HLX49_RS06940 and HLX49_RS01175 | -
MNXR104907_c7 | MNXM1 + MNXM3 + MNXM662 -> MNXM40333 + MNXM256 | cytosol_7 | - | HLX49_RS13675 and HLX49_RS13680 | -
MNXR151559_c7_r | MNXM726902 + MNXM256 -> MNXM1705 + MNXM159 | cytosol_7 | - | - | -
MNXR151587_c7 | MNXM1 + MNXM23 + MNXM159 -> MNXM13 + MNXM726902 | cytosol_7 | - | HLX49_RS16110 and HLX49_RS12975 and HLX49_RS06195 and HLX49_RS14525 | -
MNXR151559_c7 | MNXM1705 + MNXM159 -> MNXM726902 + MNXM256 | cytosol_7 | - | HLX49_RS11035 | -
MNXR191159_c7_r | MNXM40333 + MNXM1108073 -> MNXM3 + MNXM727604 | cytosol_7 | - | - | -
MNXR191953_c7 | MNXM3 + MNXM1137670 -> MNXM1 + MNXM40333 + MNXM1105858 | cytosol_7 | - | HLX49_RS04565 or HLX49_RS04555 | -
MNXR191953_c7_r | MNXM1 + MNXM40333 + MNXM1105858 -> MNXM3 + MNXM1137670 | cytosol_7 | - | (HLX49_RS02600 and HLX49_RS12915) or (HLX49_RS02600 and HLX49_RS12915) | -